AGORA2 Escherichia coli KTE18: Purine catabolism
Organism: Escherichia coli KTE18
17 reactions and 26 genes.

1. 5aizc decarboxylase, EC 4.1.1.21
   5-amino-1-(5-phospho-D-ribosyl)imidazole-4-carboxylate + H+ -> 5-amino-1-(5-phospho-D-ribosyl)imidazole + CO2  (cytosol)
   Genes: (WE3_RS17615 and WE3_RS17620) or WE3_RS17620 or WE3_RS17615

2. 5-Hydroxyisourate amidohydrolase
   5-Hydroxyisourate + H2O <-> 5-Hydroxy-2-oxo-4-ureido-2,5-dihydro-1H-imidazole-5-carboxylate + H+  (cytosol)
   Genes: WP_000126543.1 or WE3_RS15100

3. Adenosine Deaminase, EC 3.5.4.4
   Adenosine + H2O + H+ -> Inosine + Ammonium  (cytosol)
   Genes: WP_001580060.1 or WE3_RS12660

4. Purine-Nucleoside Phosphorylase (Inosine), EC 2.4.2.1, 2.4.2.15
   Inosine + phosphate <-> Hypoxanthine + alpha-D-Ribose 1-phosphate  (cytosol)
   Genes: WE3_RS20735 or WE3_RS08445 or (WP_000283878.1 or WP_000224879.1)

5. Purine-Nucleoside Phosphorylase (Deoxyinosine), EC 2.4.2.1, 2.4.2.4
   Deoxyinosine + phosphate <-> 2-Deoxy-D-ribose 1-phosphate + Hypoxanthine  (cytosol)
   Genes: WE3_RS20735 or WE3_RS08445 or (WP_000283878.1 or WP_000224879.1)

6. Purine-Nucleoside Phosphorylase (Deoxyadenosine), EC 2.4.2.1
   2-deoxyadenosine + phosphate <-> 2-Deoxy-D-ribose 1-phosphate + Adenine  (cytosol)
   Genes: WE3_RS20735 or WE3_RS08445 or (WP_000283878.1 or WP_000224879.1)

7. Purine-Nucleoside Phosphorylase (Deoxyguanosine), EC 2.4.2.1, 2.4.2.4
   Deoxyguanosine + phosphate <-> 2-Deoxy-D-ribose 1-phosphate + Guanine  (cytosol)
   Genes: WE3_RS20735 or WE3_RS08445 or (WP_000283878.1 or WP_000224879.1)

8. Guanine Deaminase, EC 3.5.4.3
   Guanine + H2O + H+ -> Ammonium + Xanthine  (cytosol)
   Genes: (WE3_RS06265 or WP_001295158.1) or (WP_001580060.1 or WE3_RS12660)

9. Xanthine phosphoribosyltransferase, reversible, EC 2.4.2.22, 2.4.2.8
   Diphosphate + Xanthosine 5-phosphate <-> 5-Phospho-alpha-D-ribose 1-diphosphate + Xanthine  (cytosol)
   Genes: WE3_RS20005 or WE3_RS18985 or WP_001291991.1

10. Xanthine:NAD+ Oxidoreductase, EC 1.17.1.4
   H2O + NAD+ + Xanthine -> H+ + NADH + Urate  (cytosol)
   Genes: WE3_RS06340 and WE3_RS06335 and WE3_RS06345

11. Purine-Nucleoside Phosphorylase (Guanosine), EC 2.4.2.1, 2.4.2.15
   Guanosine + phosphate <-> Guanine + alpha-D-Ribose 1-phosphate  (cytosol)
   Genes: WE3_RS20735 or WE3_RS08445 or (WP_000283878.1 or WP_000224879.1)

12. Purine nucleoside:orthophosphate ribosyltransferase
   Nebularine + phosphate <-> Purine + alpha-D-Ribose 1-phosphate  (cytosol)
   Genes: WP_000283878.1 or WP_000224879.1

13. adenosine hydrolase, EC 3.2.2.8
   Adenosine + H2O -> Adenine + D-ribose  (cytosol)
   Genes: WE3_RS09850 or WE3_RS20505

14. allantoinase, EC 3.5.2.5
   Allantoin + H2O -> allantoate + H+  (cytosol)
   Genes: WE3_RS17670

15. 5-Nucleotidase (IMP), EC 3.1.3.5, 3.1.3.99
   H2O + IMP -> Inosine + phosphate  (cytosol)
   Genes: WE3_RS00620 or WE3_RS17825

16. ureidoglycolate dehydrogenase, EC 1.1.1.154
   NAD+ + (-)-Ureidoglycolate -> H+ + NADH + Oxalureate  (cytosol)
   Genes: (WP_000703882.1 or WP_001525664.1 or WE3_RS17645) or (WP_001525664.1 or WP_000703882.1 or WE3_RS17645)

17. (S)-urdglyc[c]:nad[c]P+ oxidoreductase, EC 1.1.1.154
   NADP+ + (-)-Ureidoglycolate <-> H+ + NADPH + Oxalureate  (cytosol)
   Genes: (WP_000703882.1 or WP_001525664.1 or WE3_RS17645) or (WP_001525664.1 or WP_000703882.1 or WE3_RS17645)